Path2Models BMID000000141772: Primary bile acid biosynthesis
Organism: Escherichia coli O45:K1 (strain S88 / ExPEC)
1 reaction.
The model assigns no subsystems; reactions are grouped by the KEGG pathway of their KEGG reaction, so a group may be only a fragment of its pathway. Arrows are two-way because the pipeline did not curate directions.

reaction | equation | compartment | EC | gene rule | PMID
MNXR5927_i: Glycocholate amidohydrolase | glycocholate + H2O ⇌ glycine + cholate | intracellular | 3.5.1.24 | - | -